One subsystem of AGORA2 Escherichia coli JB1 95, a genome-scale metabolic model of Escherichia coli JB1 95, version 2.01: 3 reactions and 11 genes.

reaction | equation | compartment | EC | gene rule | PMID
Superoxide Dismutase | 2 H+ + 2 superoxide → Hydrogen peroxide + O2 | cytosol | 1.15.1.1 | ECJB195_RS18110 or (ECJB195_RS08345 or WP_000007283.1) or (ECJB195_RS08300 or ECJB195_RS30825) or WP_001297064.1 or WP_001296937.1 | -
hydrogen peroxide reductase (thioredoxin) | Hydrogen peroxide + Reduced thioredoxin → 2 H2O + Oxidized thioredoxin | cytosol | 1.11.1.7 | ECJB195_RS02115 | -
Hydrogen-Peroxide:Hydrogen-Peroxide Oxidoreductase Ec:1.11.1.6 | 2 Hydrogen peroxide → 2 H2O + O2 | cytosol | 1.11.1.6 | (ECJB195_RS02645 or ECJB195_RS18710 or ECJB195_RS23470) or (ECJB195_RS18710 or ECJB195_RS23470 or ECJB195_RS02645) | -

Genes: ECJB195_RS18110, ECJB195_RS08345, WP_000007283.1, ECJB195_RS08300, ECJB195_RS30825, WP_001297064.1, WP_001296937.1, ECJB195_RS02115, ECJB195_RS02645, ECJB195_RS18710, ECJB195_RS23470

Subsystem: ROS detoxification